One subsystem of 837.83 (emmamglass/PATHGENN), a genome-scale metabolic model of Porphyromonas gingivalis: 5 reactions and 1 gene.
The model file names no subsystems; reactions are grouped by the subsystem or pathway that their identifiers have in BiGG, VMH, KEGG or MetaCyc, so a group may be only a fragment of its pathway.
Identifiers like pcre:NCTC12858_01299 are KEGG genes, often of other species, which seem to stand in for this genome's matching genes.

1. cholest-5-ene-3beta,7alpha,25-triol:NAD+ 3-oxidoreductase, EC 1.1.1.181
   NAD + 7alpha,25-Dihydroxycholesterol <=> 7alpha,25-Dihydroxy-4-cholesten-3-one + NADH + H+  (cytosol)
   Genes: pcre:NCTC12858_01299

2. 3beta-hydroxy-delta5-C27-steroid oxidoreductase, EC 1.1.1.181
   7alpha-Hydroxycholesterol + NAD <=> 7alpha-Hydroxycholest-4-en-3-one + NADH + H+  (cytosol)
   Genes: pcre:NCTC12858_01299

3. 3beta,7alpha-dihydroxy-5-cholestenoate:NAD+ 3-oxidoreductase, EC 1.1.1.181
   3beta,7alpha-Dihydroxy-5-cholestenoate + NAD <=> 7alpha-Hydroxy-3-oxo-4-cholestenoate + NADH + H+  (cytosol)
   Genes: pcre:NCTC12858_01299

4. 7alpha,27-dihydroxycholesterol:NAD+ 3-oxidoreductase, EC 1.1.1.181
   7alpha,27-Dihydroxycholesterol + NAD <=> 7alpha,26-Dihydroxy-4-cholesten-3-one + NADH + H+  (cytosol)
   Genes: pcre:NCTC12858_01299

5. (24S)-cholest-5-ene-3beta,7alpha,24-triol:NAD+ 3-oxidoreductase, EC 1.1.1.181
   (24S)-Cholest-5-ene-3beta,7alpha,24-triol + NAD <=> 7alpha,24-Dihydroxy-4-cholesten-3-one + NADH + H+  (cytosol)
   Genes: pcre:NCTC12858_01299

Subsystem: Primary bile acid biosynthesis